filtered-Reactions.tbl (DriesClose/Validation-PaRMMoSaHN): CDP-6-deoxy-D-gulose biosynthesis
Organism: an organism or community that the file does not name
5 reactions and 2 genes.

- Glucose-1-phosphate <-> D-glucose-6-phosphate in the cytosol. alpha-D-Glucose 1-phosphate 1,6-phosphomutase (EC 5.4.2.2, 2.7.5.1), encoded by BCPNCO_11940.
- Ribose 1-phosphate <-> ribose-5-phosphate in the cytosol. D-Ribose 1,5-phosphomutase (EC 5.4.2.7, 2.7.5.6), encoded by BCPNCO_10615 or BCPNCO_11940.
- alpha-D-Hexose 1-phosphate <-> alpha-D-Hexose 6-phosphate in the cytosol. alpha-D-Hexose 1-phosphate 1,6-phosphomutase (EC 5.4.2.2, 2.7.5.1), encoded by BCPNCO_11940.
- Glucose-1-phosphate <-> beta-D-Glucose 6-phosphate in the cytosol. alpha-D-glucose 1,6-phosphomutase (EC 5.4.2.2, 2.7.5.1), encoded by BCPNCO_11940.
- Ribose 1-phosphate <-> alpha-D-Ribose 5-phosphate in the cytosol. D-Ribose 1,5-phosphomutase (EC 5.4.2.7, 2.7.5.6), encoded by BCPNCO_10615 or BCPNCO_11940.